Pathway: 2-Oxocarboxylic acid metabolism - Chlamydia trachomatis E/SotonE8
KEGG pathway ctrs01210
Organism: Chlamydia trachomatis E/SotonE8 (Prokaryotes > Bacteria > Chlamydiota > Chlamydia)
Derived from the reference map by orthology, which does not show that the pathway is active here.
Class: Pathway map

[Reactions]
- L-Aspartate => 4-Phospho-L-aspartate. ATP + L-Aspartate <=> ADP + 4-Phospho-L-aspartate (R00480, EC 2.7.2.4). Catalysed by aspartate kinase: SOTONE8_00387.
- 4-Phospho-L-aspartate => L-Aspartate 4-semialdehyde. L-Aspartate 4-semialdehyde + Orthophosphate + NADP+ <=> 4-Phospho-L-aspartate + NADPH + H+ (R02291, EC 1.2.1.11). Catalysed by aspartate-semialdehyde dehydrogenase: SOTONE8_00388.
- Links 2-Oxoglutarate + L-Phenylalanine and L-Glutamate + Phenylpyruvate. L-Phenylalanine + 2-Oxoglutarate <=> Phenylpyruvate + L-Glutamate (R00694, EC 2.6.1.1). Catalysed by aspartate aminotransferase: SOTONE8_00680.
- Links 2-Oxoglutarate + L-Tyrosine and L-Glutamate + 3-(4-Hydroxyphenyl)pyruvate. L-Tyrosine + 2-Oxoglutarate <=> 3-(4-Hydroxyphenyl)pyruvate + L-Glutamate (R00734, EC 2.6.1.1). Catalysed by aspartate aminotransferase: SOTONE8_00680.
- 2-Oxoglutarate => Succinyl-CoA. 2-Oxoglutarate + CoA + NAD+ <=> Succinyl-CoA + CO2 + NADH + H+ (R08549, EC 1.2.1.105). Catalysed by 2-oxoglutarate dehydrogenase E1 component: SOTONE8_00057; dihydrolipoyl dehydrogenase: SOTONE8_00595; 2-oxoglutarate dehydrogenase E2 component (dihydrolipoamide succinyltransferase): SOTONE8_00058, SOTONE8_00426.
- 2-Oxoadipate => Glutaryl-CoA. 2-Oxoadipate + CoA + NAD+ <=> Glutaryl-CoA + CO2 + NADH + H+ (R01933, EC 1.2.1.-). Catalysed by dihydrolipoyl dehydrogenase: SOTONE8_00595; 2-oxoglutarate dehydrogenase E2 component (dihydrolipoamide succinyltransferase): SOTONE8_00058, SOTONE8_00426.
- Pyruvate => Acetyl-CoA. Pyruvate + CoA + NAD+ <=> Acetyl-CoA + CO2 + NADH + H+ (R00209, EC 1.2.1.104). Catalysed by pyruvate dehydrogenase E1 component subunit alpha: SOTONE8_00259; pyruvate dehydrogenase E1 component subunit beta: SOTONE8_00260; dihydrolipoyl dehydrogenase: SOTONE8_00595; pyruvate dehydrogenase E2 component (dihydrolipoyllysine-residue acetyltransferase): SOTONE8_00261.
- 3-Methyl-2-oxobutanoic acid => 2-Methylpropanoyl-CoA. 3-Methyl-2-oxobutanoic acid + CoA + NAD+ <=> 2-Methylpropanoyl-CoA + CO2 + NADH + H+ (R01210, EC 1.2.1.25). Catalysed by dihydrolipoyl dehydrogenase: SOTONE8_00595; 2-oxoisovalerate dehydrogenase E1 component: SOTONE8_00362.
- (S)-3-Methyl-2-oxopentanoic acid => (S)-2-Methylbutanoyl-CoA. (S)-3-Methyl-2-oxopentanoic acid + CoA + NAD+ <=> (S)-2-Methylbutanoyl-CoA + CO2 + NADH + H+ (R03171, EC 1.2.1.25). Catalysed by dihydrolipoyl dehydrogenase: SOTONE8_00595; 2-oxoisovalerate dehydrogenase E1 component: SOTONE8_00362.
- Oxaloacetate <=> L-Aspartate. L-Aspartate + 2-Oxoglutarate <=> Oxaloacetate + L-Glutamate (R00355, EC 2.6.1.1). Catalysed by aspartate aminotransferase: SOTONE8_00680.
- 4-Methyl-2-oxopentanoate => 3-Methylbutanoyl-CoA. 4-Methyl-2-oxopentanoate + CoA + NAD+ <=> 3-Methylbutanoyl-CoA + CO2 + NADH + H+ (R01651, EC 1.2.1.25). Catalysed by dihydrolipoyl dehydrogenase: SOTONE8_00595; 2-oxoisovalerate dehydrogenase E1 component: SOTONE8_00362.

[Modules complete in this genome]
- Citrate cycle, second carbon oxidation, 2-oxoglutarate => oxaloacetate (M00011)
- Pyruvate oxidation, pyruvate => acetyl-CoA (M00307)
